Biosynthesis of cofactors - Mycobacterium kansasii ATCC 12478 (part 1 of 2)
KEGG pathway mkn01240
Organism: Mycobacterium kansasii ATCC 12478 (Prokaryotes > Bacteria > Actinomycetota > Mycobacterium)
Genes are placed on KEGG's reference pathway by orthology. The organism may not use every step.
Only part of this genome's gene assignments is listed here.
Class: Pathway map

Cobalamin biosynthesis, cobyrinate a,c-diamide => cobalamin (module M00122, complete in this genome)
(1) Cob(II)yrinate a,c diamide => Adenosyl cobyrinate a,c diamide. 2 ATP + 2 Cob(II)yrinate a,c diamide + [Reduced NADPH---hemoprotein reductase] <=> 2 Triphosphate + 2 Adenosyl cobyrinate a,c diamide + [Oxidized NADPH---hemoprotein reductase] (R12184, EC 2.5.1.17). Catalysed by cob(I)alamin adenosyltransferase: MKAN_06320; cob(I)alamin adenosyltransferase: MKAN_24750.
(2) Adenosyl cobyrinate a,c diamide => Adenosyl cobyrinate hexaamide. Adenosyl cobyrinate a,c diamide + 4 L-Glutamine + 4 ATP + 4 H2O <=> Adenosyl cobyrinate hexaamide + 4 L-Glutamate + 4 Orthophosphate + 4 ADP (R05225, EC 6.3.5.10). Catalysed by adenosylcobyric acid synthase: MKAN_24560.
(3) Adenosyl cobyrinate hexaamide => Adenosyl cobinamide. ATP + Adenosyl cobyrinate hexaamide + (R)-1-Aminopropan-2-ol <=> ADP + Orthophosphate + Adenosyl cobinamide (R07302, EC 6.3.1.10). Catalysed by adenosylcobinamide-phosphate synthase: MKAN_03275.
(4) Adenosyl cobinamide => Adenosyl cobinamide phosphate. Adenosyl cobinamide + ATP <=> Adenosyl cobinamide phosphate + ADP (R05221, EC 2.7.1.156). Catalysed by adenosylcobinamide kinase / adenosylcobinamide-phosphate guanylyltransferase: MKAN_02945, MKAN_20435. Alternatively: Adenosyl cobinamide + GTP <=> Adenosyl cobinamide phosphate + GDP (R06558, EC 2.7.1.156). Catalysed by adenosylcobinamide kinase / adenosylcobinamide-phosphate guanylyltransferase: MKAN_02945, MKAN_20435.
  Alternative to steps 3-4: Adenosyl cobyrinate hexaamide => Adenosyl cobinamide phosphate. Adenosyl cobyrinate hexaamide + D-1-Aminopropan-2-ol O-phosphate + ATP <=> Adenosyl cobinamide phosphate + ADP + Orthophosphate (R06529, EC 6.3.1.10). Catalysed by adenosylcobinamide-phosphate synthase: MKAN_03275.
(5) Adenosyl cobinamide phosphate => Adenosine-GDP-cobinamide. Adenosyl cobinamide phosphate + GTP <=> Adenosine-GDP-cobinamide + Diphosphate (R05222, EC 2.7.7.62). Catalysed by adenosylcobinamide kinase / adenosylcobinamide-phosphate guanylyltransferase: MKAN_02945, MKAN_20435.
(6) New starting compound: Dimethylbenzimidazole => N1-(5-Phospho-alpha-D-ribosyl)-5,6-dimethylbenzimidazole. Nicotinate D-ribonucleotide + Dimethylbenzimidazole <=> Nicotinate + N1-(5-Phospho-alpha-D-ribosyl)-5,6-dimethylbenzimidazole + H+ (R04148, EC 2.4.2.21). Catalysed by nicotinate-nucleotide--dimethylbenzimidazole phosphoribosyltransferase: MKAN_02950.
(7) N1-(5-Phospho-alpha-D-ribosyl)-5,6-dimethylbenzimidazole => alpha-Ribazole. N1-(5-Phospho-alpha-D-ribosyl)-5,6-dimethylbenzimidazole + H2O <=> alpha-Ribazole + Orthophosphate (R04594, EC 3.1.3.73). Catalysed by ribonuclease H / adenosylcobalamin/alpha-ribazole phosphatase: MKAN_03240.
(8) Adenosine-GDP-cobinamide + alpha-Ribazole => Cobamide coenzyme. Cobamide coenzyme + GMP <=> Adenosine-GDP-cobinamide + alpha-Ribazole (R05223, EC 2.7.8.26). Catalysed by adenosylcobinamide-GDP ribazoletransferase: MKAN_02955.

Heme biosynthesis, bacteria, glutamyl-tRNA => coproporphyrin III => heme (module M00926, complete in this genome)
(1) L-Glutamyl-tRNA(Glu) => (S)-4-Amino-5-oxopentanoate. L-Glutamyl-tRNA(Glu) + NADPH + H+ <=> (S)-4-Amino-5-oxopentanoate + tRNA(Glu) + NADP+ (R04109, EC 1.2.1.70). Catalysed by glutamyl-tRNA reductase: MKAN_18485.
(2) (S)-4-Amino-5-oxopentanoate => 5-Aminolevulinate. 5-Aminolevulinate <=> (S)-4-Amino-5-oxopentanoate (R02272, EC 5.4.3.8). Catalysed by glutamate-1-semialdehyde 2,1-aminomutase: MKAN_18655.
(3) 5-Aminolevulinate => Porphobilinogen. 2 5-Aminolevulinate <=> Porphobilinogen + 2 H2O (R00036, EC 4.2.1.24). Catalysed by porphobilinogen synthase: MKAN_18500.
(4) Porphobilinogen => Hydroxymethylbilane. 4 Porphobilinogen + H2O <=> Hydroxymethylbilane + 4 Ammonia (R00084, EC 2.5.1.61). Catalysed by hydroxymethylbilane synthase: MKAN_18490.
(5) Hydroxymethylbilane => Uroporphyrinogen III. Hydroxymethylbilane <=> Uroporphyrinogen III + H2O (R03165, EC 4.2.1.75). Catalysed by uroporphyrinogen-III synthase: MKAN_16850; uroporphyrinogen III methyltransferase / synthase: MKAN_18495.
(6) Uroporphyrinogen III => Coproporphyrinogen III. Uroporphyrinogen III <=> Coproporphyrinogen III + 4 CO2 (R03197, EC 4.1.1.37). Catalysed by uroporphyrinogen decarboxylase: MKAN_25520.
(7) Coproporphyrinogen III => Coproporphyrin III. Coproporphyrinogen III + 3 Oxygen <=> Coproporphyrin III + 3 Hydrogen peroxide (R04178, EC 1.3.3.15). Catalysed by protoporphyrinogen/coproporphyrinogen III oxidase: MKAN_22950, MKAN_25525.
(8) Coproporphyrin III => Fe-coproporphyrin III. Fe-coproporphyrin III + 2 H+ <=> Coproporphyrin III + Fe2+ (R11329, EC 4.99.1.9). Catalysed by protoporphyrin/coproporphyrin ferrochelatase: MKAN_27245.
(9) Fe-coproporphyrin III => Heme. Fe-coproporphyrin III + 2 Hydrogen peroxide <=> Heme + 2 CO2 + 4 H2O (R11522, EC 1.3.98.5). Catalysed by hydrogen peroxide-dependent heme synthase: MKAN_25530.

Siroheme biosynthesis, glutamyl-tRNA => siroheme (module M00846, complete in this genome)
(1) L-Glutamyl-tRNA(Glu) => (S)-4-Amino-5-oxopentanoate. Reaction R04109 (MKAN_18485), as in step 1 of module M00926.
(2) (S)-4-Amino-5-oxopentanoate => 5-Aminolevulinate. Reaction R02272 (MKAN_18655), as in step 2 of module M00926.
(3) 5-Aminolevulinate => Porphobilinogen. Reaction R00036 (MKAN_18500), as in step 3 of module M00926.
(4) Porphobilinogen => Hydroxymethylbilane. Reaction R00084 (MKAN_18490), as in step 4 of module M00926.
(5) Hydroxymethylbilane => Uroporphyrinogen III. Reaction R03165 (MKAN_16850, MKAN_18495), as in step 5 of module M00926.
(6) Uroporphyrinogen III => Precorrin 2. 2 S-Adenosyl-L-methionine + Uroporphyrinogen III <=> 2 S-Adenosyl-L-homocysteine + Precorrin 2 (R03194, EC 2.1.1.107). Catalysed by uroporphyrin-III C-methyltransferase / precorrin-2 dehydrogenase / sirohydrochlorin ferrochelatase: MKAN_24760; uroporphyrinogen III methyltransferase / synthase: MKAN_18495.
(7) Precorrin 2 => Sirohydrochlorin. Precorrin 2 + NAD+ <=> Sirohydrochlorin + NADH + H+ (R03947, EC 1.3.1.76). Catalysed by uroporphyrin-III C-methyltransferase / precorrin-2 dehydrogenase / sirohydrochlorin ferrochelatase: MKAN_24760.
(8) Sirohydrochlorin => Siroheme. Siroheme + 2 H+ <=> Fe2+ + Sirohydrochlorin (R02864, EC 4.99.1.4). Catalysed by uroporphyrin-III C-methyltransferase / precorrin-2 dehydrogenase / sirohydrochlorin ferrochelatase: MKAN_24760.

Pyrimidine ribonucleotide biosynthesis, UMP => UDP/UTP,CDP/CTP (module M00052, complete in this genome)
(1) UMP <=> UDP. ATP + UMP <=> ADP + UDP (R00158, EC 2.7.4.22). Catalysed by uridylate kinase: MKAN_24470.
(2) UDP <=> UTP. ATP + UDP <=> ADP + UTP (R00156, EC 2.7.4.6). Catalysed by nucleoside-diphosphate kinase: MKAN_05350.
(3) UTP => CTP. ATP + UTP + Ammonia <=> ADP + Orthophosphate + CTP (R00571, EC 6.3.4.2). Catalysed by CTP synthase: MKAN_28375. Alternatively: ATP + UTP + L-Glutamine + H2O <=> ADP + Orthophosphate + CTP + L-Glutamate (R00573, EC 6.3.4.2). Catalysed by CTP synthase: MKAN_28375.
(4) CTP <=> CDP. ATP + CDP <=> ADP + CTP (R00570, EC 2.7.4.6). Catalysed by nucleoside-diphosphate kinase: MKAN_05350.

NAD biosynthesis, aspartate => quinolinate => NAD (module M00115, complete in this genome)
(1) L-Aspartate => Iminoaspartate. L-Aspartate + Oxygen <=> Iminoaspartate + Hydrogen peroxide (R00481, EC 1.4.3.16). Catalysed by L-aspartate oxidase: MKAN_27820.
(2) Iminoaspartate => Quinolinate. Quinolinate + 2 H2O + Orthophosphate <=> Iminoaspartate + Glycerone phosphate (R04292, EC 2.5.1.72). Catalysed by quinolinate synthase: MKAN_27815.
(3) Quinolinate => Nicotinate D-ribonucleotide. Nicotinate D-ribonucleotide + Diphosphate + CO2 <=> Quinolinate + 5-Phospho-alpha-D-ribose 1-diphosphate (R03348, EC 2.4.2.19). Catalysed by nicotinate-nucleotide pyrophosphorylase (carboxylating): MKAN_27825.
(4) Nicotinate D-ribonucleotide => Deamino-NAD+. ATP + Nicotinate D-ribonucleotide <=> Diphosphate + Deamino-NAD+ (R03005, EC 2.7.7.18). Catalysed by nicotinate-nucleotide adenylyltransferase: MKAN_05170.
(5) Deamino-NAD+ => NAD+. ATP + Deamino-NAD+ + L-Glutamine + H2O <=> AMP + Diphosphate + NAD+ + L-Glutamate (R00257, EC 6.3.5.1). Catalysed by NAD+ synthase (glutamine-hydrolysing): MKAN_05300.

Pantothenate biosynthesis, valine/L-aspartate => pantothenate (module M00119, complete in this genome)
(1) L-Valine <=> 3-Methyl-2-oxobutanoic acid. L-Valine + 2-Oxoglutarate <=> 3-Methyl-2-oxobutanoic acid + L-Glutamate (R01214, EC 2.6.1.42). Catalysed by branched-chain amino acid aminotransferase: MKAN_02965.
(2) 3-Methyl-2-oxobutanoic acid => 2-Dehydropantoate. 5,10-Methylenetetrahydrofolate + 3-Methyl-2-oxobutanoic acid + H2O <=> Tetrahydrofolate + 2-Dehydropantoate (R01226, EC 2.1.2.11). Catalysed by 3-methyl-2-oxobutanoate hydroxymethyltransferase: MKAN_03105.
(3) 2-Dehydropantoate => (R)-Pantoate. (R)-Pantoate + NADP+ <=> 2-Dehydropantoate + NADPH + H+ (R02472, EC 1.1.1.169). Catalysed by 2-dehydropantoate 2-reductase: MKAN_18620, MKAN_26355.
(4) New starting compound: L-Aspartate => beta-Alanine. L-Aspartate <=> beta-Alanine + CO2 (R00489, EC 4.1.1.11). Catalysed by aspartate 1-decarboxylase: MKAN_12400.
(5) (R)-Pantoate + beta-Alanine => Pantothenate. ATP + (R)-Pantoate + beta-Alanine <=> AMP + Diphosphate + Pantothenate (R02473, EC 6.3.2.1). Catalysed by pantoate--beta-alanine ligase: MKAN_12405.

Coenzyme A biosynthesis, pantothenate => CoA (module M00120, complete in this genome)
(1) Pantothenate => D-4'-Phosphopantothenate. ATP + Pantothenate <=> ADP + D-4'-Phosphopantothenate (R03018, EC 2.7.1.33). Catalysed by type I pantothenate kinase: MKAN_08065; type III pantothenate kinase: MKAN_12395.
(2) D-4'-Phosphopantothenate => (R)-4'-Phosphopantothenoyl-L-cysteine. CTP + D-4'-Phosphopantothenate + L-Cysteine <=> CMP + Diphosphate + (R)-4'-Phosphopantothenoyl-L-cysteine (R04231, EC 6.3.2.5). Catalysed by phosphopantothenoylcysteine decarboxylase / phosphopantothenate---cysteine ligase: MKAN_26645.
(3) (R)-4'-Phosphopantothenoyl-L-cysteine => Pantetheine 4'-phosphate. (R)-4'-Phosphopantothenoyl-L-cysteine <=> Pantetheine 4'-phosphate + CO2 (R03269, EC 4.1.1.36). Catalysed by phosphopantothenoylcysteine decarboxylase / phosphopantothenate---cysteine ligase: MKAN_26645.
(4) Pantetheine 4'-phosphate => Dephospho-CoA. ATP + Pantetheine 4'-phosphate <=> Diphosphate + Dephospho-CoA (R03035, EC 2.7.7.3). Catalysed by pantetheine-phosphate adenylyltransferase: coaD (MKAN_23745).
(5) Dephospho-CoA => CoA. ATP + Dephospho-CoA <=> ADP + CoA (R00130, EC 2.7.1.24). Catalysed by dephospho-CoA kinase: coaE (MKAN_28035).

Biotin biosynthesis, pimeloyl-ACP/CoA => biotin (module M00123, complete in this genome)
(1) Pimeloyl-[acyl-carrier protein] => 8-Amino-7-oxononanoate. Pimeloyl-[acyl-carrier protein] + L-Alanine <=> 8-Amino-7-oxononanoate + Acyl-carrier protein + CO2 (R10124, EC 2.3.1.47). Catalysed by 8-amino-7-oxononanoate synthase: MKAN_22460, MKAN_27775.
(2) New starting compound: Pimeloyl-CoA => 8-Amino-7-oxononanoate. Pimeloyl-CoA + L-Alanine <=> 8-Amino-7-oxononanoate + CoA + CO2 (R03210, EC 2.3.1.47). Catalysed by 8-amino-7-oxononanoate synthase: MKAN_22460, MKAN_27775.
(3) 8-Amino-7-oxononanoate => 7,8-Diaminononanoate. S-Adenosyl-L-methionine + 8-Amino-7-oxononanoate <=> S-Adenosyl-4-methylthio-2-oxobutanoate + 7,8-Diaminononanoate (R03231, EC 2.6.1.62). Catalysed by adenosylmethionine---8-amino-7-oxononanoate aminotransferase: MKAN_27770.
(4) 7,8-Diaminononanoate => Dethiobiotin. ATP + 7,8-Diaminononanoate + CO2 <=> ADP + Orthophosphate + Dethiobiotin (R03182, EC 6.3.3.3). Catalysed by dethiobiotin synthetase: MKAN_27780.
(5) Dethiobiotin => Biotin. Dethiobiotin + Sulfur donor + 2 S-Adenosyl-L-methionine + 2 e- + 2 H+ <=> Biotin + 2 L-Methionine + 2 5'-Deoxyadenosine (R01078, EC 2.8.1.6). Catalysed by biotin synthase: MKAN_27795.

Adenine ribonucleotide biosynthesis, IMP => ADP,ATP (module M00049, complete in this genome)
(1) IMP => N6-(1,2-Dicarboxyethyl)-AMP. GTP + IMP + L-Aspartate <=> GDP + Orthophosphate + N6-(1,2-Dicarboxyethyl)-AMP (R01135, EC 6.3.4.4). Catalysed by adenylosuccinate synthase: MKAN_17655.
(2) N6-(1,2-Dicarboxyethyl)-AMP => AMP. N6-(1,2-Dicarboxyethyl)-AMP <=> Fumarate + AMP (R01083, EC 4.3.2.2). Catalysed by adenylosuccinate lyase: MKAN_11150.
(3) AMP => ADP. ATP + AMP <=> 2 ADP (R00127, EC 2.7.4.3). Catalysed by adenylate kinase: MKAN_19855.
(4) ADP => ATP. ATP + NDP <=> ADP + Nucleoside triphosphate (R00331, EC 2.7.4.6). Catalysed by nucleoside-diphosphate kinase: MKAN_05350.

Lipoic acid biosynthesis, plants and bacteria, octanoyl-ACP => dihydrolipoyl-E2/H (module M00881, complete in this genome)
(1) Octanoyl-[acp] => [Lipoyl-carrier protein E2]-N6-octanoyl-L-lysine. Octanoyl-[acp] + Lipoyl-carrier protein E2 <=> [Lipoyl-carrier protein E2]-N6-octanoyl-L-lysine + Acyl-carrier protein (R12427, EC 2.3.1.181). Catalysed by lipoyl(octanoyl) transferase: MKAN_03040.
(2) [Lipoyl-carrier protein E2]-N6-octanoyl-L-lysine => Enzyme N6-(dihydrolipoyl)lysine. [Lipoyl-carrier protein E2]-N6-octanoyl-L-lysine + [Fe-S] cluster scaffold protein carrying a [4Fe-4S]2+ cluster + 2 S-Adenosyl-L-methionine + 2 Reduced [2Fe-2S] ferredoxin + 8 H+ <=> Enzyme N6-(dihydrolipoyl)lysine + [Fe-S] cluster scaffold protein + 2 Hydrogen sulfide + 4 Fe2+ + 2 L-Methionine + 2 5'-Deoxyadenosine + 2 Oxidized [2Fe-2S] ferredoxin (R12423, EC 2.8.1.8). Catalysed by lipoyl synthase: MKAN_03045.
(3) From the substrate of step 1: Octanoyl-[acp] => [Glycine cleavage system H]-N6-octanoyl-L-lysine. Octanoyl-[acp] + Glycine cleavage system H <=> [Glycine cleavage system H]-N6-octanoyl-L-lysine + Acyl-carrier protein (R12428, EC 2.3.1.181). Catalysed by lipoyl(octanoyl) transferase: MKAN_03040.
(4) [Glycine cleavage system H]-N6-octanoyl-L-lysine => Dihydrolipoylprotein. [Glycine cleavage system H]-N6-octanoyl-L-lysine + [Fe-S] cluster scaffold protein carrying a [4Fe-4S]2+ cluster + 2 S-Adenosyl-L-methionine + 2 Reduced [2Fe-2S] ferredoxin + 8 H+ <=> Dihydrolipoylprotein + [Fe-S] cluster scaffold protein + 2 Hydrogen sulfide + 4 Fe2+ + 2 L-Methionine + 2 5'-Deoxyadenosine + 2 Oxidized [2Fe-2S] ferredoxin (R12424, EC 2.8.1.8). Catalysed by lipoyl synthase: MKAN_03045.

Cobalamin biosynthesis, aerobic, uroporphyrinogen III => precorrin 2 => cobyrinate a,c-diamide (module M00925, partly present)
(1) Uroporphyrinogen III => Precorrin 2. Reaction R03194 (MKAN_24760, MKAN_18495), as in step 6 of module M00846.
(2) Precorrin 2 => Precorrin 3A. S-Adenosyl-L-methionine + Precorrin 2 <=> S-Adenosyl-L-homocysteine + Precorrin 3A + H+ (R03948, EC 2.1.1.130). Catalysed by precorrin-2 C20-methyltransferase / precorrin-3B C17-methyltransferase: MKAN_01830.
(3) Precorrin 3A => Precorrin 3B. Precorrin 3A + Oxygen + NADH + H+ <=> Precorrin 3B + NAD+ + H2O (R05217, EC 1.14.13.83). Catalysed by precorrin-3B synthase: MKAN_01820.
(4) Precorrin 3B => Precorrin 4. S-Adenosyl-L-methionine + Precorrin 3B <=> S-Adenosyl-L-homocysteine + Precorrin 4 (R05180, EC 2.1.1.131). Catalysed by precorrin-2 C20-methyltransferase / precorrin-3B C17-methyltransferase: MKAN_01830.
(5) Precorrin 4 => Precorrin 5. S-Adenosyl-L-methionine + Precorrin 4 <=> S-Adenosyl-L-homocysteine + Precorrin 5 (R05181, EC 2.1.1.133). Catalysed by precorrin-4/cobalt-precorrin-4 C11-methyltransferase: MKAN_01860.
(6) Precorrin 5 => Precorrin 6X. Precorrin 6X + Acetate + S-Adenosyl-L-homocysteine <=> Precorrin 5 + S-Adenosyl-L-methionine + H2O (R05219, EC 2.1.1.152). Catalysed by precorrin-6A synthase: MKAN_09045.
(7) Precorrin 6X => Precorrin 6Y. Precorrin 6Y + NADP+ <=> Precorrin 6X + NADPH + H+ (R05150, EC 1.3.1.54). Catalysed by precorrin-6A/cobalt-precorrin-6A reductase: MKAN_01855.
(8) Precorrin 6Y => Precorrin 8X. 2 S-Adenosyl-L-methionine + Precorrin 6Y <=> 2 S-Adenosyl-L-homocysteine + Precorrin 8X + CO2 (R05149, EC 2.1.1.132). Catalysed by precorrin-6B C5,15-methyltransferase / cobalt-precorrin-6B C5,C15-methyltransferase: MKAN_01865.
(9) Precorrin 8X <=> Hydrogenobyrinate (R05177, EC 5.4.99.61). Catalysed by precorrin-8X/cobalt-precorrin-8 methylmutase: MKAN_01825.
(10) Hydrogenobyrinate => Hydrogenobyrinate a,c diamide. Hydrogenobyrinate + 2 L-Glutamine + 2 ATP + 2 H2O <=> Hydrogenobyrinate a,c diamide + 2 Orthophosphate + 2 L-Glutamate + 2 ADP (R05224, EC 6.3.5.9). Catalysed by cobyrinic acid a,c-diamide synthase: MKAN_24755.
(11) Hydrogenobyrinate a,c diamide => Cob(II)yrinate a,c diamide. Hydrogenobyrinate a,c diamide + Cobalt ion + ATP + H2O <=> Cob(II)yrinate a,c diamide + Orthophosphate + ADP + H+ (R05227, EC 6.6.1.2). Catalysed by cobaltochelatase CobN: cobN (MKAN_01805).

Heme biosynthesis, plants and bacteria, glutamate => heme (module M00121, partly present)
(1) L-Glutamate => L-Glutamyl-tRNA(Glu). tRNA(Glu) + L-Glutamate + ATP <=> L-Glutamyl-tRNA(Glu) + Diphosphate + AMP (R05578, EC 6.1.1.17). Catalysed by glutamyl-tRNA synthetase: MKAN_23595.
(2) L-Glutamyl-tRNA(Glu) => (S)-4-Amino-5-oxopentanoate. Reaction R04109 (MKAN_18485), as in step 1 of module M00926.
(3) (S)-4-Amino-5-oxopentanoate => 5-Aminolevulinate. Reaction R02272 (MKAN_18655), as in step 2 of module M00926.
(4) 5-Aminolevulinate => Porphobilinogen. Reaction R00036 (MKAN_18500), as in step 3 of module M00926.
(5) Porphobilinogen => Hydroxymethylbilane. Reaction R00084 (MKAN_18490), as in step 4 of module M00926.
(6) Hydroxymethylbilane => Uroporphyrinogen III. Reaction R03165 (MKAN_16850, MKAN_18495), as in step 5 of module M00926.
(7) Uroporphyrinogen III => Coproporphyrinogen III. Reaction R03197 (MKAN_25520), as in step 6 of module M00926.
(8) Coproporphyrinogen III => Protoporphyrinogen IX. Reaction R03220 or R06895.
(9) Protoporphyrinogen IX => Protoporphyrin. Protoporphyrinogen IX + 3 Oxygen <=> Protoporphyrin + 3 Hydrogen peroxide (R03222, EC 1.3.3.4). Catalysed by protoporphyrinogen/coproporphyrinogen III oxidase: MKAN_22950, MKAN_25525.
(10) Protoporphyrin => Heme. Protoporphyrin + Fe2+ <=> Heme + 2 H+ (R00310, EC 4.98.1.1). Catalysed by protoporphyrin/coproporphyrin ferrochelatase: MKAN_27245.

Riboflavin biosynthesis, plants and bacteria, GTP => riboflavin/FMN/FAD (module M00125, partly present)
(1) GTP => 2,5-Diamino-6-(5-phospho-D-ribosylamino)pyrimidin-4(3H)-one. GTP + 4 H2O <=> Formate + 2,5-Diamino-6-(5-phospho-D-ribosylamino)pyrimidin-4(3H)-one + 2 Orthophosphate (R00425, EC 3.5.4.25). Catalysed by 3,4-dihydroxy 2-butanone 4-phosphate synthase / GTP cyclohydrolase II: MKAN_26750.
(2) 2,5-Diamino-6-(5-phospho-D-ribosylamino)pyrimidin-4(3H)-one => 5-Amino-6-(5'-phosphoribosylamino)uracil. 2,5-Diamino-6-(5-phospho-D-ribosylamino)pyrimidin-4(3H)-one + H2O <=> 5-Amino-6-(5'-phosphoribosylamino)uracil + Ammonia (R03459, EC 3.5.4.26). Catalysed by diaminohydroxyphosphoribosylaminopyrimidine deaminase / 5-amino-6-(5-phosphoribosylamino)uracil reductase: MKAN_26730.
(3) 5-Amino-6-(5'-phosphoribosylamino)uracil => 5-Amino-6-(5'-phospho-D-ribitylamino)uracil. 5-Amino-6-(5'-phospho-D-ribitylamino)uracil + NADP+ <=> 5-Amino-6-(5'-phosphoribosylamino)uracil + NADPH + H+ (R03458, EC 1.1.1.193). Catalysed by diaminohydroxyphosphoribosylaminopyrimidine deaminase / 5-amino-6-(5-phosphoribosylamino)uracil reductase: MKAN_26730.
(4) 5-Amino-6-(5'-phospho-D-ribitylamino)uracil => 5-Amino-6-(1-D-ribitylamino)uracil. Reaction R07280.
(5) New starting compound: D-Ribulose 5-phosphate => L-3,4-Dihydroxybutan-2-one 4-phosphate. D-Ribulose 5-phosphate <=> L-3,4-Dihydroxybutan-2-one 4-phosphate + Formate (R07281, EC 4.1.99.12). Catalysed by 3,4-dihydroxy 2-butanone 4-phosphate synthase / GTP cyclohydrolase II: MKAN_26750.
(6) 5-Amino-6-(1-D-ribitylamino)uracil + L-3,4-Dihydroxybutan-2-one 4-phosphate => 6,7-Dimethyl-8-(D-ribityl)lumazine. 5-Amino-6-(1-D-ribitylamino)uracil + L-3,4-Dihydroxybutan-2-one 4-phosphate <=> 6,7-Dimethyl-8-(D-ribityl)lumazine + 2 H2O + Orthophosphate (R04457, EC 2.5.1.78). Catalysed by 6,7-dimethyl-8-ribityllumazine synthase: MKAN_26755.
(7) 6,7-Dimethyl-8-(D-ribityl)lumazine => Riboflavin. 2 6,7-Dimethyl-8-(D-ribityl)lumazine <=> Riboflavin + 5-Amino-6-(1-D-ribitylamino)uracil (R00066, EC 2.5.1.9). Catalysed by riboflavin synthase: MKAN_26745.
(8) Riboflavin => FMN. ATP + Riboflavin <=> ADP + FMN (R00549, EC 2.7.1.26). Catalysed by riboflavin kinase / FMN adenylyltransferase: MKAN_24940.
(9) FMN => FAD. ATP + FMN <=> Diphosphate + FAD (R00161, EC 2.7.7.2). Catalysed by riboflavin kinase / FMN adenylyltransferase: MKAN_24940.

De novo pyrimidine biosynthesis, glutamine (+ PRPP) => UMP (module M00051, partly present)
(1) L-Glutamine => Carbamoyl phosphate. 2 ATP + L-Glutamine + HCO3- + H2O <=> 2 ADP + Orthophosphate + L-Glutamate + Carbamoyl phosphate (R00575, EC 6.3.5.5). Catalysed by carbamoyl-phosphate synthase large subunit: MKAN_26615, MKAN_27465; carbamoyl-phosphate synthase small subunit: MKAN_26610.
(2) Carbamoyl phosphate => N-Carbamoyl-L-aspartate. Carbamoyl phosphate + L-Aspartate <=> Orthophosphate + N-Carbamoyl-L-aspartate (R01397, EC 2.1.3.2). Catalysed by aspartate carbamoyltransferase catalytic subunit: MKAN_26595.
(3) N-Carbamoyl-L-aspartate => (S)-Dihydroorotate. (S)-Dihydroorotate + H2O <=> N-Carbamoyl-L-aspartate (R01993, EC 3.5.2.3). Catalysed by dihydroorotase: pyrC (MKAN_26600).
(4) (S)-Dihydroorotate => Orotate. (S)-Dihydroorotate + Fumarate <=> Orotate + Succinate (R01867, EC 1.3.98.1). Catalysed by dihydroorotate dehydrogenase (fumarate): MKAN_03625. Alternatively: (S)-Dihydroorotate + Quinone <=> Orotate + Hydroquinone (R01868, EC 1.3.5.2). Catalysed by dihydroorotate dehydrogenase: MKAN_02390.
(5) Orotate + 5-Phospho-alpha-D-ribose 1-diphosphate => Orotidine 5'-phosphate. Orotidine 5'-phosphate + Diphosphate <=> Orotate + 5-Phospho-alpha-D-ribose 1-diphosphate (R01870, EC 2.4.2.10). Catalysed by orotate phosphoribosyltransferase: MKAN_17540.
